A KEGG organism pathway
Organism: Zymomonas mobilis subsp. mobilis NCIMB 11163 (Prokaryotes > Bacteria > Alphaproteobacteria > Zymomonas)
The steps and any description are KEGG's general ones. This genome's genes are matched to them by orthology.

[Reactions]
- di-trans,poly-cis-Undecaprenyl diphosphate => di-trans,poly-cis-Undecaprenyl phosphate. di-trans,poly-cis-Undecaprenyl diphosphate + H2O <=> di-trans,poly-cis-Undecaprenyl phosphate + Orthophosphate (R05627, EC 3.6.1.27). Catalysed by undecaprenyl-diphosphatase: Za10_0208; undecaprenyl-diphosphatase: Za10_0742.

The pathway described above: Teichoic acid biosynthesis - Zymomonas mobilis subsp. mobilis NCIMB 11163
KEGG pathway zmn00552
Class: Metabolism > Glycan biosynthesis and metabolism
